Transport, extracellular in Staphylococcus aureus M0648 (part 2 of 2)
Subsystem of AGORA2 Staphylococcus aureus M0648, a genome-scale metabolic model of Staphylococcus aureus M0648, version 2.01. It holds 190 reactions and 148 genes.

89. Glycyl-L-proline transport via ABC system (GLYPROabc)
   ATP [cytosol] + Glycylproline [extracellular space] + H2O [cytosol] -> ADP [cytosol] + Glycylproline [cytosol] + H+ [cytosol] + phosphate [cytosol]
   Genes: (B457_RS12210 or B457_RS12190) or (B457_RS12220 or B457_RS12180) or (B457_RS12205 or B457_RS12185) or B457_RS06095 or (B457_RS12195 or B457_RS12200 or B457_RS08430)

90. Glycyl-L-tyrosine transport via ABC system (GLYTYRabc)
   ATP [cytosol] + Glycyl-L-tyrosine [extracellular space] + H2O [cytosol] -> ADP [cytosol] + Glycyl-L-tyrosine [cytosol] + H+ [cytosol] + phosphate [cytosol]
   Genes: (B457_RS12190 or B457_RS12210) or (B457_RS12180 or B457_RS12220) or (B457_RS12205 or B457_RS12185) or B457_RS06095 or (B457_RS12195 or B457_RS08430 or B457_RS12200)

91. Glycine Reversible Transport via Proton Symport (GLYt2r)
   Glycine [extracellular space] + H+ [extracellular space] <-> Glycine [cytosol] + H+ [cytosol]
   Genes: 1213721.3.2339_7.peg or 1213721.3.371_7.peg

92. H2O Transport via Diffusion (H2Ot)
   H2O [extracellular space] <-> H2O [cytosol]

93. h2s transport (diffusion) (H2St)
   Hydrogen sulfide [extracellular space] <-> Hydrogen sulfide [cytosol]

94. Heme transport via ABC system (HEMEti), EC 3.6.3.41
   ATP [cytosol] + H2O [cytosol] + Protoheme [extracellular space] -> ADP [cytosol] + H+ [cytosol] + Protoheme [cytosol] + phosphate [cytosol]
   Genes: B457_RS04690 and B457_RS04695 and (B457_RS12425 or B457_RS07830 or B457_RS04700)

95. Mercury (Hg+2) ABC transporter (HG2abc)
   ATP [cytosol] + H2O [cytosol] + Hg2+ [cytosol] -> ADP [cytosol] + H+ [cytosol] + Hg2+ [extracellular space] + phosphate [cytosol]
   Genes: B457_RS06535

96. Transport of L-Histidine by Y+ Transporter (HISCAT1)
   L-histidine [cytosol] <-> L-histidine [extracellular space]
   Genes: 1213721.3.251_16.peg

97. L-isoleucine reversible transport via proton symport (ILEt2r)
   H+ [extracellular space] + L-isoleucine [extracellular space] <-> H+ [cytosol] + L-isoleucine [cytosol]
   Genes: B457_RS08980 or B457_RS14305 or B457_RS08180

98. Transport of L-Isoleucine  via Sodium Symport (ILEt4)
   L-isoleucine [extracellular space] + Sodium [extracellular space] -> L-isoleucine [cytosol] + Sodium [cytosol]
   Genes: 1213721.3.2007_27.peg

99. Inosine Transport in via Proton Symport, Reversible (INSt2)
   H+ [extracellular space] + Inosine [extracellular space] <-> H+ [cytosol] + Inosine [cytosol]
   Genes: B457_RS10000

100. Lactose transport via PEP:Pyr PTS (LACpts), EC 2.8.3.1
   Lactose [extracellular space] + Phosphoenolpyruvate [cytosol] -> Lactose 6-phosphate [cytosol] + Pyruvate [cytosol]
   Genes: B457_RS04765 or B457_RS04770 or B457_RS04765

101. L-leucine reversible transport via proton symport (LEUt2r)
   H+ [extracellular space] + L-leucine [extracellular space] <-> H+ [cytosol] + L-leucine [cytosol]
   Genes: B457_RS08180 or B457_RS14305 or B457_RS08980

102. Transport of L-Leucine via Sodium Symport (LEUt4)
   L-leucine [extracellular space] + Sodium [extracellular space] -> L-leucine [cytosol] + Sodium [cytosol]
   Genes: 1213721.3.2007_27.peg

103. L-lysine transport out via proton antiport (cytoplasm to extracellular) (LYSt3)
   H+ [extracellular space] + L-lysine [cytosol] -> H+ [cytosol] + L-lysine [extracellular space]
   Genes: B457_RS11385

104. L-Lactate Reversible Transport via Proton Symport (L_LACt2r)
   H+ [extracellular space] + L-lactate [extracellular space] <-> H+ [cytosol] + L-lactate [cytosol]
   Genes: B457_RS07805 or B457_RS05605

105. na1[c]/malate symporter (MALNAt)
   L-malate [extracellular space] + Sodium [extracellular space] <-> L-malate [cytosol] + Sodium [cytosol]
   Genes: B457_RS07210

106. L-malate reversible transport via proton symport (MALt2r)
   H+ [extracellular space] + L-malate [extracellular space] <-> H+ [cytosol] + L-malate [cytosol]
   Genes: B457_RS07210

107. maltohexaose transport via ABC system (MALTHXabc)
   ATP [cytosol] + H2O [cytosol] + Maltohexaose [extracellular space] -> ADP [cytosol] + H+ [cytosol] + Maltohexaose [cytosol] + phosphate [cytosol]
   Genes: B457_RS08325 or B457_RS08330 or B457_RS08315 or B457_RS08320

108. Maltotriose transport via ABC system (MALTTRabc), EC 3.6.3
   ATP [cytosol] + H2O [cytosol] + maltotriose [extracellular space] -> ADP [cytosol] + H+ [cytosol] + maltotriose [cytosol] + phosphate [cytosol]
   Genes: B457_RS08325 and B457_RS08315 and B457_RS08320 and B457_RS08330

109. maltose transport via ABC system (MALTabc), EC 3.6.3.19
   ATP [cytosol] + H2O [cytosol] + Maltose [extracellular space] -> ADP [cytosol] + H+ [cytosol] + Maltose [cytosol] + phosphate [cytosol]
   Genes: B457_RS08315 or B457_RS08315 or (B457_RS08330 and B457_RS08320 and B457_RS08325)

110. maltose transport via PEP:Pyr PTS (MALTpts)
   Maltose [extracellular space] + Phosphoenolpyruvate [cytosol] -> Maltose 6-phosphate [cytosol] + Pyruvate [cytosol]
   Genes: B457_RS12650 and B457_RS08455 and unknown gene and B457_RS08455

111. Mannose-6-phosphate transport via phosphate antiport (MAN6Pt6_2)
   D-Mannose 6-phosphate [extracellular space] + 2 phosphate [cytosol] -> D-Mannose 6-phosphate [cytosol] + 2 phosphate [extracellular space]
   Genes: B457_RS08355

112. mannose transport via ABC transporter (MANabc)
   ATP [cytosol] + H2O [cytosol] + D-Mannose [extracellular space] -> ADP [cytosol] + H+ [cytosol] + D-Mannose [cytosol] + phosphate [cytosol]

113. D-mannose transport via PEP:Pyr PTS (MANpts)
   D-Mannose [extracellular space] + Phosphoenolpyruvate [cytosol] -> D-Mannose 6-phosphate [cytosol] + Pyruvate [cytosol]
   Genes: unknown gene and B457_RS06950 and B457_RS12650 and B457_RS06950 and B457_RS06950

114. L-methionyl-L-alanine transport via ABC system (METALAabc)
   ATP [cytosol] + H2O [cytosol] + L-methionyl-L-alanine [extracellular space] -> ADP [cytosol] + H+ [cytosol] + L-methionyl-L-alanine [cytosol] + phosphate [cytosol]
   Genes: (B457_RS12210 or B457_RS12190) or (B457_RS12180 or B457_RS12220) or (B457_RS12185 or B457_RS12205) or B457_RS06095 or (B457_RS12200 or B457_RS08430 or B457_RS12195)

115. D-methionine transport via ABC system (METDabc)
   ATP [cytosol] + H2O [cytosol] + D-Methionine [extracellular space] -> ADP [cytosol] + H+ [cytosol] + D-Methionine [cytosol] + phosphate [cytosol]
   Genes: (B457_RS11455 or B457_RS09615) and unknown gene and (B457_RS11450 or B457_RS09610)

116. L-methionine S-oxide transport via ABC system (METSOX1abc)
   ATP [cytosol] + H2O [cytosol] + L-Methionine Sulfoxide [extracellular space] -> ADP [cytosol] + H+ [cytosol] + L-Methionine Sulfoxide [cytosol] + phosphate [cytosol]
   Genes: (B457_RS11450 or B457_RS09610) and (B457_RS09615 or B457_RS11455) and unknown gene

117. L-methionine R-oxide transport via ABC system (METSOX2abc)
   ATP [cytosol] + H2O [cytosol] + L-methionine-R-sulfoxide [extracellular space] -> ADP [cytosol] + H+ [cytosol] + L-methionine-R-sulfoxide [cytosol] + phosphate [cytosol]
   Genes: unknown gene and (B457_RS09615 or B457_RS11455) and (B457_RS11450 or B457_RS09610)

118. L-methionine transport via ABC system (METabc)
   ATP [cytosol] + H2O [cytosol] + L-methionine [extracellular space] -> ADP [cytosol] + H+ [cytosol] + L-methionine [cytosol] + phosphate [cytosol]
   Genes: 1213721.3.1081_23.peg or 1213721.3.1431_23.peg or 1213721.3.612_28.peg or 1213721.3.614_26.peg

119. L-methionine reversible transport via proton symport (METt2r)
   H+ [extracellular space] + L-methionine [extracellular space] <-> H+ [cytosol] + L-methionine [cytosol]
   Genes: 1213721.3.261.peg

120. Menaquinone Secretion/ Uptake (Menaquinone 8) (MK8t)
   Menaquinone 8 [cytosol] <-> Menaquinone 8 [extracellular space]

121. mannitol transport via PEP:Pyr PTS (MNLpts)
   D-Mannitol [extracellular space] + Phosphoenolpyruvate [cytosol] -> D-Mannitol 1-phosphate [cytosol] + Pyruvate [cytosol]
   Genes: B457_RS04575 and B457_RS12650 and B457_RS04565 and unknown gene and B457_RS04565

122. manganese transport via ABC system (MNabc), EC 3.6.3.35
   ATP [cytosol] + H2O [cytosol] + Mn2+ [extracellular space] -> ADP [cytosol] + H+ [cytosol] + Mn2+ [cytosol] + phosphate [cytosol]
   Genes: B457_RS10545 and unknown gene and B457_RS10540 and B457_RS10550

123. manganese transport in via proton symport (MNt2)
   H+ [extracellular space] + Mn2+ [extracellular space] -> H+ [cytosol] + Mn2+ [cytosol]
   Genes: B457_RS12755

124. Menaquinone 7 secretion (MQN7te)
   Menaquinone 7 [cytosol] -> Menaquinone 7 [extracellular space]

125. Nicotinic acid transport by proton symport reversible (NACt2r)
   H+ [cytosol] + Nicotinate [cytosol] <-> H+ [extracellular space] + Nicotinate [extracellular space]

126. sodium transport out via proton antiport (NAt3)
   H+ [extracellular space] + Sodium [cytosol] -> H+ [cytosol] + Sodium [extracellular space]
   Genes: (B457_RS12290 or B457_RS05960 or B457_RS10530) or (B457_RS05280 and (B457_RS12290 or B457_RS05960 or B457_RS10530))

127. Nicotinamide transport by proton symport reversible (NCAMt2r)
   H+ [cytosol] + Nicotinamide [cytosol] <-> H+ [extracellular space] + Nicotinamide [extracellular space]

128. Transport of Ammonium ion (NH4tb), EC 3.2.1.18
   Ammonium [extracellular space] <-> Ammonium [cytosol]

129. nickel transport via ABC system (NIabc), EC 3.6.3.24
   ATP [cytosol] + H2O [cytosol] + nickel [extracellular space] -> ADP [cytosol] + H+ [cytosol] + nickel [cytosol] + phosphate [cytosol]
   Genes: B457_RS07225

130. nitrate transport in via proton symport (NO3t2)
   H+ [extracellular space] + Nitrate [extracellular space] -> H+ [cytosol] + Nitrate [cytosol]
   Genes: B457_RS05705

131. nitrate transport in via nitrite antiport (NO3t7)
   Nitrite [cytosol] + Nitrate [extracellular space] -> Nitrite [extracellular space] + Nitrate [cytosol]
   Genes: 1213721.3.322_15.peg

132. O2 transport in via diffusion (O2t5i)
   O2 [extracellular space] -> O2 [cytosol]

133. Lead (Pb+2) ABC transporter (PBt)
   ATP [cytosol] + H2O [cytosol] + Lead [cytosol] -> ADP [cytosol] + H+ [cytosol] + Lead [extracellular space] + phosphate [cytosol]
   Genes: B457_RS06535

134. pimelate transport via diffusion, reversible (PIMEtr)
   Pimelate [extracellular space] <-> Pimelate [cytosol]

135. phosphate transport via ABC system (PIabc), EC 3.6.3.27
   ATP [cytosol] + H2O [cytosol] + phosphate [extracellular space] -> ADP [cytosol] + H+ [cytosol] + 2 phosphate [cytosol]
   Genes: B457_RS14210 and B457_RS14215 and B457_RS14200 and B457_RS14205

136. PIt6b irreversible (PIt6bi)
   H+ [extracellular space] + phosphate [extracellular space] -> H+ [cytosol] + phosphate [cytosol]
   Genes: B457_RS10705

137. PIt7ir
   3 Sodium [extracellular space] + phosphate [extracellular space] -> 3 Sodium [cytosol] + phosphate [cytosol]
   Genes: B457_RS07780

138. Pantothenate sodium symporter (PNTOt4)
   Sodium [extracellular space] + (R)-Pantothenate [extracellular space] -> Sodium [cytosol] + (R)-Pantothenate [cytosol]
   Genes: 1213721.3.2542_1.peg

139. Diphosphate export via proton symport (PPIt2e)
   H+ [cytosol] + Diphosphate [cytosol] -> H+ [extracellular space] + Diphosphate [extracellular space]
   Genes: B457_RS10705

140. Transport of Proline via Pat4 (PROPAT4te)
   L-proline [extracellular space] <-> L-proline [cytosol]
   Genes: B457_RS10260

141. L proline transport in via proton symport (PROt2)
   H+ [extracellular space] + L-proline [extracellular space] -> H+ [cytosol] + L-proline [cytosol]
   Genes: B457_RS10260

142. Na+/Proline-L Symporter (PROt4)
   Sodium [extracellular space] + L-proline [extracellular space] -> Sodium [cytosol] + L-proline [cytosol]
   Genes: B457_RS17115

143. Putrescine-ABC transport (PTRCabc), EC 3.6.3.31
   ATP [cytosol] + H2O [cytosol] + Putrescine [extracellular space] -> ADP [cytosol] + H+ [cytosol] + phosphate [cytosol] + Putrescine [cytosol]
   Genes: unknown gene and B457_RS12735 and B457_RS12725 and B457_RS12730 and unknown genes and B457_RS12740

144. riboflavin transport in via proton symport reversible (RIBFLVt2r)
   H+ [extracellular space] + Riboflavin [extracellular space] <-> H+ [cytosol] + Riboflavin [cytosol]
   Genes: B457_RS14670

145. salicin transport via PEP:Pyr PTS (SALCpts)
   Phosphoenolpyruvate [cytosol] + Salicin [extracellular space] -> Pyruvate [cytosol] + Salicin 6-phosphate [cytosol]
   Genes: unknown genes and B457_RS12650 and unknown genes

146. D sorbitol transport via PEPPyr PTS (SBTpts)
   Phosphoenolpyruvate [cytosol] + D-glucitol [extracellular space] -> Pyruvate [cytosol] + D-Sorbitol 6-phosphate [cytosol]
   Genes: unknown gene and B457_RS12650 and unknown genes

147. L-serine reversible transport via proton symport (SERt2r)
   H+ [extracellular space] + L-serine [extracellular space] <-> H+ [cytosol] + L-serine [cytosol]
   Genes: B457_RS15930 or B457_RS05955

148. Siroheme transport via ABC system (SHEMEabc)
   ATP [cytosol] + H2O [cytosol] + Siroheme [extracellular space] -> ADP [cytosol] + H+ [cytosol] + phosphate [cytosol] + Siroheme [cytosol]

149. sulfate transport in via proton symport (SO4t2)
   H+ [extracellular space] + sulfate [extracellular space] <-> H+ [cytosol] + sulfate [cytosol]

150. spermidine transport via ABC system (SPMDabc), EC 3.6.3.31
   ATP [cytosol] + H2O [cytosol] + Spermidine [extracellular space] -> ADP [cytosol] + H+ [cytosol] + phosphate [cytosol] + Spermidine [cytosol]
   Genes: unknown gene and B457_RS12735 and B457_RS12730 and B457_RS12725 and unknown genes and B457_RS12740

151. succinate transport via proton symport (SUCCt2r)
   H+ [extracellular space] + Succinate [extracellular space] <-> H+ [cytosol] + Succinate [cytosol]

152. sucrose transport via PEP:Pyr PTS (SUCpts), EC 2.7.1.69
   Phosphoenolpyruvate [cytosol] + Sucrose [extracellular space] -> Pyruvate [cytosol] + Sucrose 6-phosphate [cytosol]
   Genes: B457_RS05660 and B457_RS12650 and B457_RS05660 and unknown gene

153. Thymidine Transport in via Proton Symport Reversible (THMDt2r)
   H+ [extracellular space] + Thymidine [extracellular space] <-> H+ [cytosol] + Thymidine [cytosol]
   Genes: B457_RS10000

154. Thymidine Transport in via Sodium Symport (THMDt4)
   Sodium [extracellular space] + Thymidine [extracellular space] -> Sodium [cytosol] + Thymidine [cytosol]
   Genes: B457_RS09010

155. thiamine transport via ABC system (THMabc)
   ATP [cytosol] + H2O [cytosol] + Thiamin [extracellular space] -> ADP [cytosol] + H+ [cytosol] + phosphate [cytosol] + Thiamin [cytosol]

156. Thiamine Transport in via Proton Antiport (THMt3)
   H+ [cytosol] + Thiamin [extracellular space] <-> H+ [extracellular space] + Thiamin [cytosol]

157. Trimethylamine N-oxide transport via proton symport, reversible (TMAOt2r)
   H+ [extracellular space] + Trimethylamine N-oxide [extracellular space] <-> H+ [cytosol] + Trimethylamine N-oxide [cytosol]

158. Trimethylamine transport via proton symport, reversible (TMAt2r)
   H+ [extracellular space] + trimethylamine [extracellular space] <-> H+ [cytosol] + trimethylamine [cytosol]

159. trehalose transport via PEP:Pyr PTS (TREpts), EC 2.7.1.69
   Phosphoenolpyruvate [cytosol] + Trehalose [extracellular space] -> Pyruvate [cytosol] + alpha,alpha-Trehalose 6-phosphate [cytosol]
   Genes: B457_RS12650 and B457_RS09670 and unknown gene and B457_RS09670

160. uracil transport in via proton symport (URAt2)
   H+ [extracellular space] + uracil [extracellular space] -> H+ [cytosol] + uracil [cytosol]
   Genes: B457_RS13270

161. Urea Transport via Facilitate Diffusion (UREAt)
   Urea [extracellular space] <-> Urea [cytosol]
   Genes: B457_RS05215

162. Uridine Transport in via Proton Symport Reversible (URIt2r)
   H+ [extracellular space] + Uridine [extracellular space] <-> H+ [cytosol] + Uridine [cytosol]
   Genes: B457_RS10000

163. Uridine Transport in via Sodium Symport (URIt4)
   Sodium [extracellular space] + Uridine [extracellular space] -> Sodium [cytosol] + Uridine [cytosol]
   Genes: B457_RS09010

164. L-valine reversible transport via proton symport (VALt2r)
   H+ [extracellular space] + L-valine [extracellular space] <-> H+ [cytosol] + L-valine [cytosol]
   Genes: B457_RS14305 or B457_RS08180 or B457_RS08980

165. L-Valine Transport in via Sodium Symport (VALt4)
   Sodium [extracellular space] + L-valine [extracellular space] -> Sodium [cytosol] + L-valine [cytosol]
   Genes: 1213721.3.2007_27.peg

166. xanthine transport in via proton symport (XANt2)
   H+ [extracellular space] + Xanthine [extracellular space] -> H+ [cytosol] + Xanthine [cytosol]
   Genes: 1213721.3.1033.peg

167. zinc transport via ABC system (ZNabc), EC 3.6.3.5
   ATP [cytosol] + H2O [cytosol] + Zinc [extracellular space] -> ADP [cytosol] + H+ [cytosol] + phosphate [cytosol] + Zinc [cytosol]
   Genes: B457_RS15285 and B457_RS15280 and unknown gene

168. Major Facilitator (Mfs) Tcdb:2.A.18.6.3 (r1144)
   L-glutamate [extracellular space] + Sodium [extracellular space] -> L-glutamate [cytosol] + Sodium [cytosol]
   Genes: B457_RS05495

169. Free Diffusion (r1421)
   formaldehyde [extracellular space] <-> formaldehyde [cytosol]

170. Major Facilitator(MFS) TCDB:2.A.1.14.6 (r2137)
   Chloride [extracellular space] <-> Chloride [cytosol]

171. 7-Aminoclonazepam transport, reversible, hypothetical reaction (t7ACZP)
   7-Aminoclonazepam [extracellular space] <-> 7-Aminoclonazepam [cytosol]

172. 7-Amino Nitrozepam transport, reversible, hypothetical reaction (tANZP)
   7-Amino Nitrozepam [extracellular space] <-> 7-Amino Nitrozepam [cytosol]

173. Chloramphenicol transport, reversible, hypothetical reaction (tCAP)
   Chloramphenicol [extracellular space] <-> Chloramphenicol [cytosol]

174. Clonazepam transport, reversible, hypothetical reaction (tCZP)
   Clonazepam [extracellular space] <-> Clonazepam [cytosol]

175. Nitrosochloramphenicol transport, reversible, hypothetical reaction (tNCAP)
   Nitrosochloramphenicol [extracellular space] <-> Nitrosochloramphenicol [cytosol]

176. Nitrazepam transport, reversible, hypothetical reaction (tNZP)
   Nitrazepam, Benzalin, Neozepam [extracellular space] <-> Nitrazepam, Benzalin, Neozepam [cytosol]

177. Adenosylcobalamin transport via ABC system (ADOCBLabc)
   Adenosylcobalamin [extracellular space] + ATP [cytosol] + H2O [cytosol] -> Adenosylcobalamin [cytosol] + ADP [cytosol] + H+ [cytosol] + phosphate [cytosol]
   Genes: 1213721.3.111_55.peg or 1213721.3.1229_55.peg

178. Release of B12 by SIMPle Diffusion (CBLTDe)
   Adenosylcobalamin [cytosol] -> Adenosylcobalamin [extracellular space]

179. Cob(1)alamin transport via ABC system (CBL1abc), EC 3.6.3.33
   ATP [cytosol] + Cob(I)alamin [extracellular space] + H2O [cytosol] -> ADP [cytosol] + Cob(I)alamin [cytosol] + H+ [cytosol] + phosphate [cytosol]

180. Cobalamin secretion (CBl1te)
   Cob(I)alamin [cytosol] -> Cob(I)alamin [extracellular space]

181. Copper transport via ABC system (Cuabc), EC 3.6.3.4
   ATP [cytosol] + Cu2+ [extracellular space] + H2O [cytosol] -> ADP [cytosol] + Cu2+ [cytosol] + H+ [cytosol] + phosphate [cytosol]
   Genes: B457_RS06535

182. Copper export via ATPase (Cut1), EC 3.6.3, 3.6.3.4
   ATP [cytosol] + Cu2+ [cytosol] + H2O [cytosol] -> ADP [cytosol] + Cu2+ [extracellular space] + H+ [cytosol] + phosphate [cytosol]
   Genes: B457_RS06535

183. H+/K+ Gastric/Non-Gastric P-ATPase And ABC ATPase (HKt), EC 3.6.3.10, 3.6.3.12
   ATP [cytosol] + H2O [cytosol] + potassium [extracellular space] -> ADP [cytosol] + H+ [extracellular space] + potassium [cytosol] + phosphate [cytosol]
   Genes: (B457_RS04195 or B457_RS07645) or (B457_RS04200 or B457_RS07640) or (B457_RS07650 or B457_RS04190)

184. potassium transport via uniport reversible (facilitated diffusion) (Kt1r)
   potassium [extracellular space] <-> potassium [cytosol]

185. potassium proton antiporter irreversible (Kt3)
   H+ [extracellular space] + potassium [cytosol] -> H+ [cytosol] + potassium [extracellular space]
   Genes: B457_RS12670

186. ammonium transport out via K+ antiport (NH4t4)
   potassium [cytosol] + Ammonium [extracellular space] -> potassium [extracellular space] + Ammonium [cytosol]
   Genes: B457_RS17755

187. magnesium transport via ABC system (MG2abc), EC 3.6.3.2
   ATP [cytosol] + H2O [cytosol] + magnesium [extracellular space] -> ADP [cytosol] + H+ [cytosol] + magnesium [cytosol] + phosphate [cytosol]

188. magnesium transport in/out via permease (no H+) (MGt5)
   magnesium [cytosol] <-> magnesium [extracellular space]
   Genes: B457_RS05655 or B457_RS05505

189. D-ribose transport out via ABC system (RIBABCte)
   ATP [cytosol] + H2O [cytosol] + D-ribose [cytosol] -> ADP [cytosol] + H+ [cytosol] + phosphate [cytosol] + D-ribose [extracellular space]
   Genes: unknown gene and (B457_RS08805 or B457_RS08590) and unknown genes

190. D-ribose transport via ABC system (RIBabc), EC 3.6.3.17
   ATP [cytosol] + H2O [cytosol] + D-ribose [extracellular space] -> ADP [cytosol] + H+ [cytosol] + phosphate [cytosol] + D-ribose [cytosol]
   Genes: (unknown gene and (B457_RS08805 or B457_RS08590) and unknown genes or (B457_RS08595 or B457_RS08810)